One subsystem of SRR9220474.asm1 (Gibbons-Lab/2021_microbiome_course_data), a genome-scale metabolic model of an organism or community that the file does not name: 5 reactions and 4 genes.
The model file names no subsystems; reactions are grouped by the subsystem or pathway that their identifiers have in BiGG, VMH, KEGG or MetaCyc, so a group may be only a fragment of its pathway.

reaction | equation | compartment | EC | gene rule | PMID
4 amino 5 hydroxymethyl 2 methylpyrimidine synthetase | 5-amino-1-(5-phospho-D-ribosyl)imidazole + 2 H+ → 4-Amino-5-hydroxymethyl-2-methylpyrimidine + Glycolaldehyde + Phosphate | cytosol | - | k141_27_230 | -
Thiamin phosphatase | H2O + Thiamin monophosphate → Phosphate + Thiamin | cytosol | 3.1.3.2 | - | -
Thiamine diphosphokinase | ATP + Thiamin → AMP + H+ + Thiamine diphosphate | cytosol | 2.7.6.2 | k141_25_106 | -
Thiaminase | H2O + Thiamin → 4-Amino-5-hydroxymethyl-2-methylpyrimidine + 4-Methyl-5-(2-hydroxyethyl)-thiazole + H+ | cytosol | 3.5.99.2 | k141_27_22 | -
Thiazole synthesis from xylulose | L-Cysteine + 1-deoxy-D-xylulose + Oxidized ferredoxin + L-Tyrosine → 4-Hydroxy-benzyl alcohol + 4-Methyl-5-(2-hydroxyethyl)-thiazole + CO2 + Reduced ferredoxin + H2O + 2 H+ + Ammonium + Pyruvate | cytosol | - | k141_9_7 | -

Genes: k141_27_230, k141_9_7, k141_25_106, k141_27_22

Subsystem: Thiamine metabolism